One subsystem of output_orthofinder_from_HS (PaulineGHG/aucomana), a genome-scale metabolic model of an organism or community that the file does not name: 14 reactions and 5 genes.

1. acetoacetyl-[acyl-carrier protein] reductase
   an acetoacetyl-[acp] + NADPH + H+ => a (3R)-3-hydroxybutanoyl-[acp] + NADP+  (cytosol)
   Genes: LF82_0608

2. crotonyl-[acp] reductase
   a (2E)-but-2-enoyl-[acp] + NADH + H+ => a butanoyl-[acp] + NAD+  (cytosol)
   Genes: LF82_0610

3. 3-oxo-hexanoyl-[acyl-carrier protein] synthase
   a butanoyl-[acp] + a malonyl-[acp] + H+ => a 3-oxohexanoyl-[acp] + CO2 + a soluble [acyl-carrier protein]  (cytosol)
   Genes: (LF82_0607) or (LF82_0605) or (LF82_0609)

4. 3-hydroxyhexanoyl-[acyl-carrier protein] reductase
   a 3-oxohexanoyl-[acp] + NADPH + H+ => a (3R)-3-hydroxyhexanoyl-[acp] + NADP+  (cytosol)
   Genes: LF82_0608

5. trans hex-2-enoyl-[acp]-reductase
   a (2E)-hex-2-enoyl-[acp] + NADH + H+ => a hexanoyl-[acp] + NAD+  (cytosol)
   Genes: LF82_0610

6. 3-oxo-octanoyl-[acyl-carrier protein] synthase
   a hexanoyl-[acp] + a malonyl-[acp] + H+ => a 3-oxooctanoyl-[acp] + CO2 + a soluble [acyl-carrier protein]  (cytosol)
   Genes: (LF82_0607) or (LF82_0605) or (LF82_0609)

7. 3-oxo-octanoyl-[acyl-carrier protein] reductase
   a 3-oxooctanoyl-[acp] + H+ + NADPH => NADP+ + a (3R)-3-hydroxyoctanoyl-[acp]  (cytosol)
   Genes: LF82_0608

8. trans oct-2-enoyl-[acp] reductase
   a (2E)-oct-2-enoyl-[acp] + NADH + H+ => an octanoyl-[acp] + NAD+  (cytosol)
   Genes: LF82_0610

9. 3-oxo-decanoyl-[acyl-carrier protein] synthase
   an octanoyl-[acp] + a malonyl-[acp] + H+ => a 3-oxodecanoyl-[acp] + CO2 + a soluble [acyl-carrier protein]  (cytosol)
   Genes: (LF82_0607) or (LF82_0605) or (LF82_0609)

10. 3-oxo-decanoyl-[acyl-carrier protein] reductase
   a 3-oxodecanoyl-[acp] + NADPH + H+ => a (3R)-3-hydroxydecanoyl-[acp] + NADP+  (cytosol)
   Genes: LF82_0608

11. trans-Δ2-decenoyl-[acp]-reductase
   a (2E)-dec-2-enoyl-[acp] + NADH + H+ => a decanoyl-[acyl-carrier protein] + NAD+  (cytosol)
   Genes: LF82_0610

12. 3-oxo-dodecanoyl-[acyl-carrier protein] synthase
   a decanoyl-[acyl-carrier protein] + a malonyl-[acp] + H+ => a 3-oxododecanoyl-[acp] + CO2 + a soluble [acyl-carrier protein]  (cytosol)
   Genes: (LF82_0607) or (LF82_0605) or (LF82_0609)

13. 3-oxo-dodecanoyl-[acyl-carrier protein] reductase
   a 3-oxododecanoyl-[acp] + NADPH + H+ => a (3R)-3-hydroxydodecanoyl-[acp] + NADP+  (cytosol)
   Genes: LF82_0608

14. trans dodec-2-enoyl-[acp] reductase
   a (2E)-dodec-2-enoyl-[acp] + NADH + H+ => a dodecanoyl-[acp] + NAD+  (cytosol)
   Genes: LF82_0610

Genes: LF82_0608, LF82_0607, LF82_0605, LF82_0609, LF82_0610

Subsystem: streptorubin B biosynthesis